Peptidoglycan biosynthesis in Actinoplanes friuliensis DSM 7358
Subsystem of KBase model GCF_000494755.1, a genome-scale metabolic model of Actinoplanes friuliensis DSM 7358. It holds 7 reactions and 6 genes.
The model file names no subsystems; reactions are grouped by the subsystem or pathway that their identifiers have in BiGG, VMH, KEGG or MetaCyc, so a group may be only a fragment of its pathway.

- H2O + Bactoprenyl diphosphate → Phosphate + 2 H+ + Undecaprenylphosphate in the cytosol. Undecaprenyl-diphosphate phosphohydrolase (EC 3.6.1.27), encoded by AFR_RS21480.
- Undecaprenylphosphate + UDPMurAc(oyl-L-Ala-D-gamma-Glu-L-Lys-D-Ala-D-Ala) ⇌ UMP + MurAc(oyl-L-Ala-D-gamma-Glu-L-Lys-D-Ala-D-Ala)-diphospho- undecaprenol in the cytosol. UDPMurAc(oyl-L-Ala-D-gamma-Glu-L-Lys-D-Ala-D-Ala):undecaprenyl-phosphate phospho-N-acetylmuramoyl-pentapeptide-transferase (EC 2.7.8.13), encoded by AFR_RS34820 and AFR_RS10105.
- Undecaprenylphosphate + UDP-N-acetylmuramoyl-L-alanyl-D-glutamyl-6-carboxy-L-lysyl-D-alanyl- D-alanine ⇌ UMP + Undecaprenyl-diphospho-N-acetylmuramoyl-L-alanyl-D-glutamyl-meso-2-6-diaminopimeloyl-D-alanyl-D-alanine in the cytosol. UDP-N-acetylmuramoyl-L-alanyl-gamma-D-glutamyl-meso-2,6-diaminopimeloyl-D-alanyl-D-alanine:undecaprenyl-phosphate phospho-N-acetylmuramoyl-pentapeptide-transferase (EC 2.7.8.13), encoded by AFR_RS34820 and AFR_RS10105.
- UDP-N-acetylglucosamine + Undecaprenyl-diphospho-N-acetylmuramoyl-L-alanyl-D-glutamyl-meso-2-6-diaminopimeloyl-D-alanyl-D-alanine ⇌ UDP + Undecaprenyl-diphospho-N-acetylmuramoyl--N-acetylglucosamine-L-ala-D-glu-meso-2-6-diaminopimeloyl-D-ala-D-ala in the cytosol. UDP-N-acetyl-D-glucosamine:undecaprenyl-diphospho-N-acetylmuramoyl-L-alanyl-gamma-D-glutamyl-meso-2,6-diaminopimeloyl-D-alanyl-D-alanine 4-beta-N-acetylglucosaminlytransferase (EC 2.4.1.227), encoded by AFR_RS10115.
- ATP + NH3 + Undecaprenyl-diphospho-N-acetylmuramoyl--N-acetylglucosamine-L-ala-D-glu-meso-2-6-diaminopimeloyl-D-ala-D-ala → ADP + Phosphate + H+ + Undecaprenyl-diphospho-N-acetylmuramoyl-(N-acetylglucosamine)-L-alanyl-D-glutaminyl-meso-2,6-diaminopimeloyl-D-alanyl-D-alanine in the cytosol. Undecaprenyl-diphospho-N-acetylmuramoyl-(N-acetylglucosamine)- (EC 6.3.1.2), encoded by AFR_RS09150 and AFR_RS09230.
- UDP-N-acetylglucosamine + MurAc(oyl-L-Ala-D-gamma-Glu-L-Lys-D-Ala-D-Ala)-diphospho- undecaprenol ⇌ UDP + Undecaprenyl-diphospho-N-acetylmuramoyl-(N-acetylglucosamine)-L-alanyl-gamma-D-glutamyl-L-lysyl-D-alanyl-D-alanine in the cytosol. UDP-N-acetyl-D-glucosamine:N-acetyl-alpha-D-muramyl(oyl-L-Ala-gamma-D-Glu-L-Lys-D-Ala-D-Ala)-diphosphoundecaprenol 4-beta-N-acetylglucosaminlytransferase (EC 2.4.1.227), encoded by AFR_RS10115.
- ATP + NH3 + Undecaprenyl-diphospho-N-acetylmuramoyl-(N-acetylglucosamine)-L-alanyl-gamma-D-glutamyl-L-lysyl-D-alanyl-D-alanine → ADP + Phosphate + H+ + Undecaprenyl-diphospho-N-acetylmuramoyl-(N-acetylglucosamine)-L-alanyl-D-isoglutaminyl-L-lysyl-D-alanyl-D-alanine in the cytosol. Undecaprenyl-diphospho-N-acetylmuramoyl-(N-acetylglucosamine)-L-alanyl-gamma-D-glutamyl-L-lysyl-D-alanyl-D-alanine:ammonia ligase (ADP-forming) (EC 6.3.5.-), encoded by AFR_RS09150 and AFR_RS09230.

Genes: AFR_RS10115, AFR_RS34820, AFR_RS10105, AFR_RS09150, AFR_RS09230, AFR_RS21480